AGORA2 Salmonella enterica subsp enterica serovar Agona str SH08SF124: NAD metabolism
Organism: Salmonella enterica subsp enterica serovar Agona str SH08SF124
20 reactions and 30 genes.

1. L-aspartate oxidase (ASPO1), EC 1.4.3.16
   L-aspartate + Water + O2 -> Hydrogen peroxide + Ammonium + Oxaloacetate  (cytosol)
   Genes: F514_RS29400 or WP_000989185.1

2. L-aspartate oxidase (ASPO5), EC 1.4.3.16
   L-aspartate + Fumarate -> proton + Iminoaspartate + Succinate  (cytosol)

3. quinolinate synthase (QULNS), EC 4.1.99.-
   Dihydroxyacetone phosphate + Iminoaspartate -> 2 Water + hydrogenphosphate + quinolinate(2-)  (cytosol)
   Genes: 1262652.4.1394.peg

4. Nicotinate-Nucleotide Diphosphorylase (Carboxylating) (NNDPR), EC 2.4.2.19
   2 proton + 5-Phospho-alpha-D-ribose 1-diphosphate + quinolinate(2-) -> Carbon dioxide + Nicotinate D-ribonucleotide + Diphosphate  (cytosol)
   Genes: 1262652.4.336.peg

5. Nicotinate-Nucleotide Adenylyltransferase (NNATr), EC 2.7.7.1, 2.7.7.18
   ATP + proton + Nicotinate D-ribonucleotide -> Deamino-NAD+ + Diphosphate  (cytosol)
   Genes: 1262652.4.3019.peg

6. NAD synthase (nh3) (NADS1), EC 6.3.1.5, 6.3.5.1
   ATP + Deamino-NAD+ + Ammonium -> AMP + proton + Nicotinamide adenine dinucleotide + Diphosphate  (cytosol)
   Genes: 1262652.4.1733.peg

7. NAD Synthase (Glutamine-Hydrolysing) (NADS2), EC 6.3.5.1
   ATP + Deamino-NAD+ + L-glutamine + Water -> AMP + L-glutamate + proton + Nicotinamide adenine dinucleotide + Diphosphate  (cytosol)
   Genes: WP_000970051.1

8. Nicotinate-nucleotide dimethylbenzimidazole phosphoribosyltransferase (NNDMBRT), EC 2.4.2.21
   5,6-Dimethylbenzimidazole + Nicotinate D-ribonucleotide -> N1-(5-Phospho-alpha-D-ribosyl)-5,6-dimethylbenzimidazole + proton + Nicotinate  (cytosol)
   Genes: WP_001193986.1 or F514_RS40050

9. NAPRTase (NAPRT), EC 2.4.2.11
   proton + Nicotinate + 5-Phospho-alpha-D-ribose 1-diphosphate -> Nicotinate D-ribonucleotide + Diphosphate  (cytosol)
   Genes: WP_000191407.1 or F514_RS41550

10. Nicotinate D-Ribonucleotide Phosphohydrolase (NT5C), EC 3.1.3.-, 3.1.3.5
   Water + Nicotinate D-ribonucleotide -> Nicotinate D-ribonucleoside + hydrogenphosphate  (cytosol)
   Genes: F514_RS37565 or F514_RS43415 or F514_RS38610

11. nucleotide phosphatase (NP1_r), EC 2.4.2.1
   proton + Nicotinate + alpha-D-Ribose 1-phosphate <-> Nicotinate D-ribonucleoside + hydrogenphosphate  (cytosol)
   Genes: F514_RS43725 or (WP_000224864.1 or WP_001119748.1)

12. L-aspartate oxidase (ASPO6), EC 1.4.3.16
   L-aspartate + O2 -> Hydrogen peroxide + proton + Iminoaspartate  (cytosol)
   Genes: 1262652.4.931.peg

13. NAD Kinase (NADK), EC 2.7.1.23
   ATP + Nicotinamide adenine dinucleotide -> ADP + proton + Nicotinamide adenine dinucleotide phosphate  (cytosol)
   Genes: F514_RS25055

14. NAD kinase (dTTP) (NADK2), EC 2.7.1.23
   dTTP + Nicotinamide adenine dinucleotide -> dTDP + proton + Nicotinamide adenine dinucleotide phosphate  (cytosol)
   Genes: F514_RS25055

15. NADP phosphatase (NADPPPS), EC 3.1.3.-, 3.1.3.1, 3.1.3.2
   Water + Nicotinamide adenine dinucleotide phosphate -> Nicotinamide adenine dinucleotide + hydrogenphosphate  (cytosol)
   Genes: WP_000830109.1

16. nicotinamide-nucleotide adenylyltransferase (NMNAT), EC 2.7.7.1, 2.7.7.18
   ATP + proton + NMN -> Nicotinamide adenine dinucleotide + Diphosphate  (cytosol)
   Genes: F514_RS43675 or F514_RS39310

17. NMN phosphatase (NMNPH), EC 3.1.3.2
   ADP + proton + NMN -> ATP + N-Ribosylnicotinamide  (cytosol)
   Genes: F514_RS43675 or F514_RS43355

18. Purine-Nucleoside Phosphorylase (PNP), EC 2.4.2.-, 2.4.2.1
   hydrogenphosphate + N-Ribosylnicotinamide <-> proton + Nicotinamide + alpha-D-Ribose 1-phosphate  (cytosol)
   Genes: F514_RS43725 or F514_RS28070 or (WP_001119748.1 or WP_000224864.1)

19. nicotinamidase (NNAM), EC 3.5.1.19
   Water + Nicotinamide -> Nicotinate + Ammonium  (cytosol)
   Genes: F514_RS33115

20. NAD(P) transhydrogenase (B-specific) (THD1), EC 1.6.1.1
   Nicotinamide adenine dinucleotide + Nicotinamide adenine dinucleotide phosphate - reduced <-> Nicotinamide adenine dinucleotide - reduced + Nicotinamide adenine dinucleotide phosphate  (cytosol)
   Genes: (F514_RS37635 or WP_001120791.1) or F514_RS34025 or (F514_RS34030 or WP_000014056.1)